Cardiolipin Biosynthesis CL(18:0/18:1(11Z)/18:3(9Z,12Z,15Z)/18:3(9Z,12Z,15Z)) (SMP0081376, PW082392)

Organism: Arabidopsis thaliana
Category: Metabolite Pathway / Metabolic

Steps
1. NADH + Dihydroxyacetone phosphate + Hydrogen Ion => NAD + Glycerol 3-phosphate; catalysed by Glycerol-3-phosphate dehydrogenase [NAD(+)], chloroplastic (DHAPRD)
2. Stearoyl-CoA + Glycerol 3-phosphate => Coenzyme A + LPA(18:0/0:0); catalysed by glycerol-3-phosphate acyltransferase 1 (GPAT1)
3. LPA(18:0/0:0) + cis-Vaccenoyl-CoA => Coenzyme A + PA(18:0/18:1(11Z)); catalysed by 1-acyl-sn-glycerol-3-phosphate acyltransferase 3 (LPAT3)
4. Transport: PA(18:0/18:1(11Z)) [Mitochondrial Outer Membrane] => PA(18:0/18:1(11Z)) [Mitochondrial Inner Membrane]
5. Cytidine triphosphate + PA(18:0/18:1(11Z)) => CDP-DG(18:0/18:1(11Z)) + Pyrophosphate; catalysed by Phosphatidate cytidylyltransferase 1 (CDS1); EC 2.7.7.41
6. CDP-DG(18:0/18:1(11Z)) + Glycerol 3-phosphate => Cytidine monophosphate + PGP(18:0/18:1(11Z)); catalysed by CDP-diacylglycerol--glycerol-3-phosphate 3-phosphatidyltransferase 1, chloroplastic (PGP1); EC 2.7.8.5
7. Water + PGP(18:0/18:1(11Z)) => PG(18:0/18:1(11Z)) + Phosphate; catalysed by Putative dual specificity protein phosphatase DSP8 (AT2G35680)
8. PG(18:0/18:1(11Z)) + CDP-DG(18:3(9Z,12Z,15Z)/18:3(9Z,12Z,15Z)) => Cytidine monophosphate + CL(18:0/18:1(11Z)/18:3(9Z,12Z,15Z)/18:3(9Z,12Z,15Z)); catalysed by Cardiolipin synthase (CMP-forming), mitochondrial (CLS)

Linked pathways
Glycolysis via Dihydroxyacetone phosphate

Proteins
Cardiolipin synthase (CMP-forming), mitochondrial (CLS, Q93YW7); Phosphatidate cytidylyltransferase 1 (CDS1, O04928); 1-acyl-sn-glycerol-3-phosphate acyltransferase 3 (LPAT3, Q9SYC8); Putative dual specificity protein phosphatase DSP8 (AT2G35680, Q9ZQP1); glycerol-3-phosphate acyltransferase 1 (GPAT1, Q9SHJ5); CDP-diacylglycerol--glycerol-3-phosphate 3-phosphatidyltransferase 1, chloroplastic (PGP1, O80952); Glycerol-3-phosphate dehydrogenase [NAD(+)] 1, chloroplastic (DHAPRD, Q9SCX9)

Metabolites
CDP-DG(18:0/18:1(11Z)); CDP-DG(18:3(9Z,12Z,15Z)/18:3(9Z,12Z,15Z)); CL(18:0/18:1(11Z)/18:3(9Z,12Z,15Z)/18:3(9Z,12Z,15Z)); Coenzyme A; Cytidine monophosphate; Cytidine triphosphate; Dihydroxyacetone phosphate; Glycerol 3-phosphate; Hydrogen Ion; LPA(18:0/0:0); NAD; NADH; PA(18:0/18:1(11Z)); PG(18:0/18:1(11Z)); PGP(18:0/18:1(11Z)); Phosphate; Pyrophosphate; Stearoyl-CoA; Water; cis-Vaccenoyl-CoA

Summary
Cardiolipin (CL) is an important component of the inner mitochondrial membrane, and it is essential for the optimal function of numerous enzymes that are involved in mitochondrial energy metabolism (Wikipedia). Cardiolipin biosynthesis occurs mainly in the mitochondria. All membrane-localized enzymes are coloured dark green in the image. First, dihydroxyacetone phosphate (or glycerone phosphate) from glycolysis is used by the chloroplastic enzyme glycerol-3-phosphate dehydrogenase [NAD(+)] to synthesize sn-glycerol 3-phosphate. Second, the mitochondrial enzyme glycerol-3-phosphate acyltransferase esterifies an acyl-group to the sn-1 position of sn-glycerol 3-phosphate to form 1-acyl-sn-glycerol 3-phosphate (lysophosphatidic acid or LPA). Third, the enzyme 1-acyl-sn-glycerol-3-phosphate acyltransferase converts LPA into phosphatidic acid (PA or 1,2-diacyl-sn-glycerol 3-phosphate) by esterifying an acyl-group to the sn-2 position of the glycerol backbone. PA is then transferred to the inner mitochondrial membrane to continue cardiolipin synthesis. Fourth, magnesium-dependent phosphatidate cytidylyltransferase catalyzes the conversion of PA into CDP-diacylglycerol. Fifth, CDP-diacylglycerol--glycerol-3-phosphate 3-phosphatidyltransferase synthesizes phosphatidylglycerophosphate (PGP). Sixth, phosphatidylglycerophosphatase and protein-tyrosine phosphatase dephosphorylates PGP to form phosphatidylglycerol (PG). Last, cardiolipin synthase catalyzes the synthesis of cardiolipin by transferring a phosphatidyl group from a second CDP-diacylglycerol to PG. It requires a divalent metal cation cofactor.

References
PMID 22409430, PMID 22303259, PMID 9628582, PMID 27862469, PMID 14593172, PMID 12897259, PMID 11130712, PMID 14993207, PMID 9085581, PMID 12068104, PMID 10617197